A KEGG organism pathway
Organism: Aminobacter sp. MDW-2 (Prokaryotes > Bacteria > Alphaproteobacteria > Aminobacter)
Genes are placed on KEGG's reference pathway by orthology. The organism may not use every step.
Only part of this genome's gene assignments is listed here.

## Genes
  mutS (H5P29_03065): DNA mismatch repair protein MutS [K03555]
  mutL (H5P29_21785): DNA mismatch repair protein MutL [K03572]
  recJ (H5P29_18000): single-stranded-DNA-specific exonuclease [K07462; EC 3.1.-.-]

This pathway is Mismatch repair - Aminobacter sp. MDW-2.
KEGG pathway amiw03430
Class: Genetic Information Processing > Replication and repair
